Reactions with no subsystem in Lactiplantibacillus plantarum WCFS1
Subsystem of LPL_RA2 (Devlin-Moyer/macaw), a genome-scale metabolic model of Lactiplantibacillus plantarum WCFS1. It holds 86 reactions and 117 genes.

1. cellobiose glucohydrolase (R00026), EC 3.2.1.21
   H2O + Cellobiose ⇌ 2 beta-D-Glucose  (system)
   Genes: lp_3629

2. 3-Ketolactose galactohydrolase (R04783), EC 3.2.1.23
   H2O + 3-Ketolactose ⇌ beta-D-Glucose + 3-Keto-beta-D-galactose  (system)
   Genes: lp_3483

3. glutathione:NAD+ oxidoreductase (R00094), EC 1.8.1.7
   NAD+ + 2 Glutathione ⇌ NADH + H+ + Glutathione disulfide  (system)
   Genes: lp_1822 or lp_0369 or lp_3267 or lp_1253

4. adenosine-3',5'-bisphosphate 3'-phosphohydrolase (R00188), EC 3.1.3.7, 3.1.3.97
   H2O + Adenosine 3',5'-bisphosphate ⇌ Orthophosphate + AMP  (system)
   Genes: lp_2279 or lp_1380

5. citrate oxaloacetate-lyase (forming acetate from the pro-S carboxymethyl group of citrate); (R00362), EC 4.1.3.6
   Citrate ⇌ Acetate + Oxaloacetate  (system)
   Genes: lp_1109 or lp_1108

6. O3-acetyl-L-serine:thiosulfate 2-amino-2-carboxyethyltransferase (reducing, L-cysteine-forming); (R04859), EC 2.5.1.47, 2.5.1.49
   H+ + Thiosulfate + Thioredoxin + O-Acetyl-L-serine ⇌ Acetate + Sulfite + L-Cysteine + Thioredoxin disulfide  (system)
   Genes: lp_2536

7. O-Acetylhomoserine succinate-lyase (adding cysteine) (R04945), EC 2.5.1.48
   O-Acetyl-L-homoserine + L-Selenocysteine ⇌ Acetate + L-Selenocystathionine  (system)
   Genes: lp_2634

8. Selenocystathionine Lysteine-lyase (deaminating) (R04930), EC 4.4.1.1
   H2O + L-Selenocystathionine ⇌ Ammonia + 2-Oxobutanoate + L-Selenocysteine  (system)
   Genes: lp_0255 or lp_2634

9. (S)-2-Aceto-2-hydroxybutanoate pyruvate-lyase (carboxylating) (R04673), EC 2.2.1.6
   2-Oxobutanoate + 2-(alpha-Hydroxyethyl)thiamine diphosphate ⇌ Thiamin diphosphate + (S)-2-Aceto-2-hydroxybutanoate  (system)
   Genes: lp_1005

10. 2-Acetolactate pyruvate-lyase (carboxylating) (R03050), EC 2.2.1.6
   Thiamin diphosphate + 2-Acetolactate ⇌ Pyruvate + 2-(alpha-Hydroxyethyl)thiamine diphosphate  (system)
   Genes: lp_1005

11. pyruvate:[dihydrolipoyllysine-residue acetyltransferase]-lipoyllysine 2-oxidoreductase (decarboxylating, acceptor-acetylating) (R01699), EC 1.2.4.1
   Pyruvate + Enzyme N6-(lipoyl)lysine ⇌ CO2 + [Dihydrolipoyllysine-residue acetyltransferase] S-acetyldihydrolipoyllysine  (system)
   Genes: lp_2154 or lp_2153

12. (S)-2-Acetolactate pyruvate-lyase (carboxylating) (R04672), EC 2.2.1.6
   Thiamin diphosphate + (S)-2-Acetolactate ⇌ Pyruvate + 2-(alpha-Hydroxyethyl)thiamine diphosphate  (system)
   Genes: lp_1005

13. O-Succinyl-L-homoserine succinate-lyase (adding cysteine) (R02508), EC 2.5.1.48
   Succinate + Cystathionine ⇌ L-Cysteine + O-Succinyl-L-homoserine  (system)
   Genes: lp_2634

14. L-cysteine:sulfur-acceptor sulfurtransferase (R11528), EC 2.8.1.7
   L-Cysteine + [Protein]-L-cysteine ⇌ L-Alanine + [Protein]-S-sulfanyl-L-cysteine  (system)
   Genes: lp_2180 or lp_2326 or lp_1470

15. N-Acetylmuramoyl-Ala amidohydrolase (R04112), EC 3.5.1.28
   H2O + N-Acetylmuramoyl-Ala ⇌ L-Alanine + N-Acetylmuramate  (system)
   Genes: lp_1982

16. [enzyme]-S-sulfanylcysteine:sulfur-acceptor sulfurtransferase (R11529), EC 2.8.1.7
   [Protein]-L-cysteine + [Enzyme]-S-sulfanylcysteine ⇌ [Enzyme]-cysteine + [Protein]-S-sulfanyl-L-cysteine  (system)
   Genes: lp_2180 or lp_2326

17. [enzyme]-S-sulfanylcysteine:tRNA-uridine sulfurtransferase (ATP-hydrolysing) (R08700), EC 2.8.1.13
   ATP + tRNA uridine + [Enzyme]-S-sulfanylcysteine ⇌ Diphosphate + AMP + [Enzyme]-cysteine + tRNA containing 2-thiouridine  (system)
   Genes: lp_2178

18. (deoxyribonucleotide)n:5'-phospho-(deoxyribonucleotide)m ligase (AMP-forming, NMN-forming) (R00382), EC 6.5.1.2, 6.5.1.6
   NAD+ + C00039(n) + C02128(m) ⇌ AMP + C00039(n+m) + Nicotinamide D-ribonucleotide  (system)
   Genes: lp_1145

19. S-adenosyl-L-methionine:tRNA guanine N1-methyltransferase; (R00597), EC 2.1.1.228
   S-Adenosyl-L-methionine + tRNA guanine ⇌ S-Adenosyl-L-homocysteine + tRNA containing N1-methylguanine  (system)
   Genes: lp_1639

20. S-adenosyl-L-methione:demethylmenaquinol methyltransferase (R09736), EC 2.1.1.163
   S-Adenosyl-L-methionine + Demethylmenaquinol ⇌ S-Adenosyl-L-homocysteine + Menaquinol  (system)
   Genes: lp_3431

21. S-adenosyl-L-methionine:[protein]-L-glutamine (N5-glutamine)-methyltransferase (R10806), EC 2.1.1.297, 2.1.1.298
   S-Adenosyl-L-methionine + Protein glutamine ⇌ S-Adenosyl-L-homocysteine + Protein N5-methyl-L-glutamine  (system)
   Genes: lp_2377

22. diphosphate:D-fructose-6-phosphate 1-phosphotransferase (R00764), EC 2.7.1.90
   Diphosphate + D-Fructose 6-phosphate ⇌ Orthophosphate + D-Fructose 1,6-bisphosphate  (system)
   Genes: lp_1898

23. sucrose alpha-glucohydrolase (R00802), EC 3.2.1.20, 3.2.1.26, 3.2.1.48
   H2O + Sucrose ⇌ alpha-D-Glucose + beta-D-Fructose  (system)
   Genes: lp_3534 or lp_0187

24. R06088, EC 3.2.1.20, 3.2.1.26, 3.2.1.48
   H2O + Sucrose (G00370) ⇌ alpha-D-Glucose + beta-D-Fructose  (system)
   Genes: lp_3534 or lp_0187

25. R06199, EC 3.2.1.3, 3.2.1.10
   H2O + G10545(n+1) ⇌ alpha-D-Glucose + G10545(n)  (system)
   Genes: lp_0189 or lp_0193 or lp_3627 or lp_3641 or lp_3220 or lp_0174

26. nitrite:(acceptor) oxidoreductase (R01106), EC 1.7.99.4
   H2O + Nitrite + 2 Ferricytochrome c ⇌ 2 H+ + 2 Ferrocytochrome c + Nitrate  (system)
   Genes: lp_1497 or lp_1498 or lp_1500

27. acyl-[acyl-carrier protein]:NADP+ oxidoreductase (R01404), EC 1.3.1.10, 1.3.1.39, 1.3.1.104
   NADP+ + Acyl-[acyl-carrier protein] ⇌ NADPH + H+ + trans-2,3-Dehydroacyl-[acyl-carrier protein]  (system)
   Genes: lp_1681

28. Dihydrolipoamide:NAD+ oxidoreductase (R01698), EC 1.8.1.4
   NAD+ + Dihydrolipoamide ⇌ NADH + H+ + Lipoamide  (system)
   Genes: lp_2151 or lp_1822 or lp_0369 or lp_3267 or lp_1253

29. (3R)-3-hydroxyacyl-CoA:NADP+ oxidoreductase (R01779), EC 1.1.1.36
   NADP+ + (3R)-3-Hydroxyacyl-CoA ⇌ NADPH + H+ + 3-Oxoacyl-CoA  (system)
   Genes: lp_1674

30. beta-D-Glucose 1-phosphate 1,6-phosphomutase (R02728), EC 5.4.2.6
   beta-D-Glucose 1-phosphate ⇌ beta-D-Glucose 6-phosphate  (system)
   Genes: lp_0027 or lp_0066

31. 2-Propyn-1-al:NAD+ oxidoreductase (R02940), EC 1.2.1.3
   H2O + NAD+ + 2-Propynal ⇌ NADH + H+ + Propynoate  (system)
   Genes: lp_0047

32. dTDPglucose 4-epimerase (R02984), EC 5.1.3.2
   dTDP-glucose ⇌ dTDP-galactose  (system)
   Genes: lp_0709 or lp_3481 or lp_1200 or lp_2105

33. NADH:(quinone-acceptor) oxidoreductase (R03643), EC 1.6.5.2
   NADH + H+ + Vitamin K ⇌ NAD+ + Reduced Vitamin K  (system)
   Genes: lp_3236 or lp_3239

34. tRNA-guanosine34:queuine tRNA-D-ribosyltransferase (R03789), EC 2.4.2.29
   Queuine + tRNA guanine ⇌ Guanine + tRNA queuine  (system)
   Genes: lp_2282

35. tRNA-guanosine34:7-aminomethyl-7-carbaguanine tRNA-D-ribosyltransferase (R10209), EC 2.4.2.29
   tRNA guanine + 7-Aminomethyl-7-carbaguanine ⇌ Guanine + tRNA 7-aminomethyl-7-carbaguanine  (system)
   Genes: lp_2282

36. Glycodeoxycholate amidohydrolase (R04486), EC 3.5.1.24
   H2O + Glycodeoxycholate ⇌ Glycine + Deoxycholic acid  (system)
   Genes: lp_3536 or lp_0067 or lp_3362 or lp_2572

37. Taurodeoxycholate amidohydrolase (R04487), EC 3.5.1.24
   H2O + Taurodeoxycholate ⇌ Taurine + Deoxycholic acid  (system)
   Genes: lp_3536 or lp_0067 or lp_3362 or lp_2572

38. Protein-glycine,dihydroflavodoxin:S-adenosyl-L-methionine oxidoreductase (S-adenosyl-L-methionine cleaving) (R04710), EC 1.97.1.4
   S-Adenosyl-L-methionine + Dihydroflavodoxin + Protein glycine ⇌ L-Methionine + 5'-Deoxyadenosine + Flavodoxin semiquinone + Protein glycin-2-yl radical  (system)
   Genes: lp_2931

39. ATP:L-selenomethione S-adenosyltransferase (R04771), EC 2.5.1.6
   H2O + ATP + L-Selenomethionine ⇌ Orthophosphate + Diphosphate + Se-Adenosylselenomethionine  (system)
   Genes: lp_1301

40. rxn03282 (R04805), EC 1.1.1.1
   NAD+ + 3alpha,7alpha,26-Trihydroxy-5beta-cholestane ⇌ NADH + H+ + 3alpha,7alpha-Dihydroxy-5beta-cholestan-26-al  (system)
   Genes: lp_1665 or lp_0082 or lp_1939 or lp_0111

41. 3alpha,7alpha-Dihydroxy-5beta-cholestan-26-al:NAD+ oxidoreductase (R04506), EC 1.2.1.3
   H2O + NAD+ + 3alpha,7alpha-Dihydroxy-5beta-cholestan-26-al ⇌ NADH + H+ + 3alpha,7alpha-Dihydroxy-5beta-cholestanate  (system)
   Genes: lp_0047

42. ATP:adenylylsulfate 3'-phosphotransferase (R04928), EC 2.7.1.25
   ATP + Adenylylselenate ⇌ ADP + 3'-Phosphoadenylylselenate  (system)
   Genes: lp_1379

43. Cyanoglycoside glucohydrolase (R04949), EC 3.2.1.21
   H2O + Cyanoglycoside ⇌ D-Glucose + Cyanohydrin  (system)
   Genes: lp_3629

44. alpha-D-Glucoside glucohydrolase (R06087), EC 3.2.1.20, 3.2.1.48
   H2O + Sucrose (G00370) ⇌ D-Glucose + D-Fructose  (system)
   Genes: lp_3534

45. alpha-D-Glucoside glucohydrolase (R06091), EC 3.2.1.22
   H2O + Melibiose (G01275) ⇌ D-Glucose + D-Galactose  (system)
   Genes: lp_3485

46. alpha,alpha-Trehalose-6-phosphate phosphoglucohydrolase (R06113), EC 3.2.1.93, 3.2.1.122
   H2O + Trehalose 6-phosphate ⇌ D-Glucose + D-Glucose 6-phosphate  (system)
   Genes: lp_0189 or lp_0193 or lp_3627 or lp_3641 or lp_0263 or lp_3220 or lp_0174

47. Lactose galactohydrolase (R06114), EC 3.2.1.23, 3.2.1.108
   H2O + Lactose (G10504) ⇌ D-Glucose + D-Galactose  (system)
   Genes: lp_3483

48. D-glucose-6-phosphate:NADP+ 1-oxidoreductase (R00835), EC 1.1.1.49, 1.1.1.363
   NADP+ + D-Glucose 6-phosphate ⇌ NADPH + H+ + D-Glucono-1,5-lactone 6-phosphate  (system)
   Genes: lp_2681

49. farnesyl-diphosphate:farnesyl-diphosphate farnesyltransferase (4,4'-diapophytoene forming) (R07652), EC 2.5.1.96
   2 trans,trans-Farnesyl diphosphate ⇌ 2 Diphosphate + 4,4'-Diapophytoene  (system)
   Genes: lp_3263

50. 4,4'-diapophytoene:FAD oxidoreductase (R09690), EC 1.3.8.2
   4 FAD + 4,4'-Diapophytoene ⇌ 4 FADH2 + 4,4'-Diapolycopene  (system)
   Genes: lp_3262

51. 4,4'-diapophytoene:FAD oxidoreductase (R09719), EC 1.3.8.2
   FAD + 4,4'-Diapophytoene ⇌ FADH2 + 4,4'-Diapophytofluene  (system)
   Genes: lp_3262

52. 4,4'-diapophytoene:FAD oxidoreductase (R09744), EC 1.3.8.2
   FAD + 4,4'-Diapophytofluene ⇌ FADH2 + 4,4'-Diapo-zeta-carotene  (system)
   Genes: lp_3262

53. 4,4'-diapophytoene:FAD oxidoreductase (R09745), EC 1.3.8.2
   FAD + 4,4'-Diapo-zeta-carotene ⇌ FADH2 + 4,4'-Diaponeurosporene  (system)
   Genes: lp_3262

54. D-ribose pyranase (R08247), EC 5.4.99.62
   beta-D-Ribopyranose ⇌ beta-D-Ribofuranose  (system)
   Genes: lp_3659

55. UDP-N-acetyl-D-glucosamine:undecaprenyl-phosphate N-acetyl-D-glucosamine phosphotransferase (R08856), EC 2.7.8.33
   UDP-N-acetyl-alpha-D-glucosamine + di-trans,poly-cis-Undecaprenyl phosphate ⇌ UMP + N-Acetyl-D-glucosaminyldiphosphoundecaprenol  (system)
   Genes: lp_0730

56. UDP-N,N'-diacetylbacillosamine:tritrans,heptacis-undecaprenyl-phosphate N,N'-diacetylbacillosamine transferase (R10184), EC 2.7.8.36
   UDP-N,N'-Diacetylbacillosamine + tritrans,heptacis-Undecaprenyl phosphate ⇌ UMP + N,N'-Diacetyl-alpha-D-bacillosaminyldiphospho-tritrans,heptacis-undecaprenol  (system)
   Genes: lp_1233

57. 2-dehydro-L-idonate:NADP+ 5-oxidoreductase (R08878), EC 1.1.1.274, 1.1.1.346
   NADP+ + 2-Dehydro-L-idonate ⇌ NADPH + H+ + 2,5-Didehydro-D-gluconate  (system)
   Genes: lp_3403 or lp_2803 or lp_0136 or lp_0221 or lp_2802

58. acyl-ACP:sn-glycerol-3-phosphate 1-O-acyltransferase (R09380), EC 2.3.1.15
   sn-Glycerol 3-phosphate + Acyl-[acyl-carrier protein] ⇌ Acyl-carrier protein + 1-Acyl-sn-glycerol 3-phosphate  (system)
   Genes: lp_1628 or lp_1842

59. 2'-(5-triphosphoribosyl)-3'-dephospho-CoA:apo-malonate-decarboxylase 2'-(5-phosphoribosyl)-3'-dephospho-CoA-transferase (R10706), EC 2.7.7.61, 2.7.7.66
   Apo-[acyl-carrier-protein] + 2'-(5-Triphosphoribosyl)-3'-dephospho-CoA ⇌ Diphosphate + Acyl-carrier protein  (system)
   Genes: lp_1093

60. CTP,CTP,ATP:tRNA cytidylyl,cytidylyl,adenylyltransferase (R09382), EC 2.7.7.72
   ATP + 2 CTP + tRNA precursor ⇌ 3 Diphosphate + tRNA with a 3' CCA end  (system)
   Genes: lp_1873

61. ATP:tRNA adenylyltransferase (R09386), EC 2.7.7.72
   ATP + tRNA with a 3' CC end ⇌ Diphosphate + tRNA with a 3' CCA end  (system)
   Genes: lp_1873

62. CTP:tRNA cytidylyltransferase (R09383), EC 2.7.7.72
   CTP + tRNA precursor ⇌ Diphosphate + tRNA with a 3' cytidine  (system)
   Genes: lp_1873

63. CTP:tRNA cytidylyltransferase (R09384), EC 2.7.7.72
   CTP + tRNA with a 3' cytidine ⇌ Diphosphate + tRNA with a 3' CC end  (system)
   Genes: lp_1873

64. L-lysine:[tRNA(Ile2)]-cytidine34 ligase (AMP-forming) (R09597), EC 6.3.4.19
   ATP + L-Lysine + [tRNA(Ile2)]-cytidine34 ⇌ H2O + Diphosphate + AMP + [tRNA(Ile2)]-lysidine34  (system)
   Genes: lp_0545

65. ATP:3'-dephospho-CoA 5-triphospho-alpha-D-ribosyltransferase (R09675), EC 2.4.2.52
   ATP + Dephospho-CoA ⇌ Adenine + 2'-(5-Triphosphoribosyl)-3'-dephospho-CoA  (system)
   Genes: lp_1093

66. geranylgeranyl-diphosphate:geranylgeranyl-diphosphate geranylgeranyltransferase (15-cis-phytoene forming) (R10177), EC 2.5.1.32
   2 Geranylgeranyl diphosphate ⇌ 2 Diphosphate + 15-cis-Phytoene  (system)
   Genes: lp_3263

67. 15-cis-phytoene:acceptor oxidoreductase (neurosporene-forming) (R09691), EC 1.3.99.28
   3 Acceptor + 15-cis-Phytoene ⇌ 3 Reduced acceptor + all-trans-Neurosporene  (system)
   Genes: lp_3262

68. NADPH:acceptor oxidoreductase (R00282), EC 1.6.99.1
   NADPH + Acceptor + H+ ⇌ NADP+ + Reduced acceptor  (system)
   Genes: lp_0146

69. protoheme,hydrogen-donor:oxygen oxidoreductase (beta-methene-oxidizing, hydroxylating) (R10510), EC 1.14.99.48
   4 Oxygen + 5 Reduced acceptor + Heme ⇌ 4 H2O + 5 Acceptor + Formaldehyde + Fe2+ + 15-Oxo-beta-bilirubin  (system)
   Genes: lp_3104

70. tRNA(adenine34) aminohydrolase (R10223), EC 3.5.4.33
   H2O + tRNA adenine ⇌ Ammonia + tRNA hypoxanthine  (system)
   Genes: lp_0696

71. ATP:L-threonyl,bicarbonate adenylyltransferase (R10463), EC 2.7.7.87
   ATP + H+ + L-Threonine + HCO3- ⇌ H2O + Diphosphate + L-Threonylcarbamoyladenylate  (system)
   Genes: lp_2376

72. L-threonylcarbamoyladenylate:adenine in tRNA N6-L-threonylcarbamoyltransferase (R10648), EC 2.3.1.234
   tRNA adenine + L-Threonylcarbamoyladenylate ⇌ AMP + N6-L-Threonylcarbamoyladenine in tRNA  (system)
   Genes: lp_0721

73. all-trans-polyprenyl-diphosphate:1,4-dihydroxy-2-naphthoate polyprenyltransferase (R10757), EC 2.5.1.74
   1,4-Dihydroxy-2-naphthoate + all-trans-Polyprenyl diphosphate ⇌ CO2 + Diphosphate + Demethylmenaquinol  (system)
   Genes: lp_1135

74. L-allo-threonine:NADP+ 3-oxidoreductase (decarboxylating) (R10852), EC 1.1.1.381
   NADP+ + L-Allothreonine ⇌ NADPH + CO2 + H+ + Aminoacetone  (system)
   Genes: lp_3110 or lp_3026 or lp_2851 or lp_3096

75. UDP-galactose:1,2-diacyl-3-O-(alpha-D-glucopyranosyl)-sn-glycerol (1->2) galactosyltransferase (R10865), EC 2.4.1.-
   UDP-alpha-D-galactose + 1,2-Diacyl-3-alpha-D-glucosyl-sn-glycerol ⇌ UDP + Galactosylglucosyldiacylglycerol  (system)
   Genes: lp_1276

76. ATP:HCO3- phosphotransferase (R10948), EC 6.3.5.5
   ATP + HCO3- ⇌ ADP + Carboxyphosphate  (system)
   Genes: lp_2700 or lp_0526 or lp_1784 or lp_2701 or lp_0527 or lp_1783

77. R10949, EC 6.3.5.5
   Ammonia + Carboxyphosphate ⇌ Orthophosphate + Carbamate  (system)
   Genes: lp_2700 or lp_0526 or lp_1784 or lp_2701 or lp_0527 or lp_1783

78. L-allo-isoleucine:[peptidyl-carrier protein] ligase (AMP-forming) (R11084), EC 6.2.1.46
   ATP + L-allo-Isoleucine + Peptidyl-carrier protein ⇌ Diphosphate + AMP + L-allo-Isoleucyl-[peptidyl-carrier protein]  (system)
   Genes: lp_0578

79. NADH phosphohydrolase (R11104), EC 3.6.1.22
   H2O + NADH ⇌ AMP + NMNH  (system)
   Genes: lp_3123

80. protein-Npi-phospho-L-histidine:N,N'-diacetylchitobiose 6'-O-phosphotransferase (R11170), EC 2.7.1.196
   Chitobiose + Protein N(pi)-phospho-L-histidine ⇌ Protein histidine + N,N'-Diacetylchitobiose 6'-phosphate  (system)
   Genes: lp_0286 or lp_3507 or lp_0436 or lp_0247 or lp_0439 or lp_3010 or lp_1164 or lp_1400 or lp_1155

81. dimethylallyl-phosphate:FMNH2 prenyltransferase (R11225), EC 2.5.1.129
   Reduced FMN + Dimethylallyl phosphate ⇌ Orthophosphate + Prenylated FMNH2  (system)
   Genes: lp_0271

82. 8-amino-3,8-dideoxy-D-manno-octulosonate:2-oxoglutarate aminotransferase (R11395), EC 2.6.1.109
   2-Oxoglutarate + 8-Amino-3,8-dideoxy-D-manno-octulosonate ⇌ L-Glutamate + 8-Dehydro-3-deoxy-D-manno-octulosonate  (system)
   Genes: lp_0486

83. ATP:3-hydroxy-4-methylanthranilate adenylyltransferase (R11554), EC 2.7.7.97
   ATP + 3-Hydroxy-4-methylanthranilate ⇌ Diphosphate + (3-Hydroxy-4-methylanthranilyl)adenylate  (system)
   Genes: lp_0578

84. CDP-glycerol:N-acetyl-beta-D-mannosaminyl-(1->4)-N-acetyl-alpha-D-glucosaminyl-diphospho-ditrans,octacis-undecaprenol glycerophosphotransferase (R11558), EC 2.7.8.44
   CDP-glycerol + N-Acetyl-beta-D-mannosaminyl-1,4-N-acetyl-D-glucosaminyldiphosphoundecaprenol ⇌ CMP + 4-O-[(2R)-1-Glycerophospho]-N-acetyl-beta-D-mannosaminyl-(1->4)-N-acetyl-alpha-D-glucosaminyl-diphospho-ditrans,octacis-undecaprenol  (system)
   Genes: lp_1977 or lp_1819

85. biotin-carboxyl-carrier-protein:carbon-dioxide ligase (ADP-forming) (R04385), EC 6.3.4.14
   ATP + HCO3- + Holo-[carboxylase] ⇌ ADP + Orthophosphate + Carboxybiotin-carboxyl-carrier protein  (system)
   Genes: lp_1678 or lp_0590

86. carboxybiotin-carboxyl-carrier-protein:acetyl-CoA carboxytransferase (R04386), EC 6.4.1.2
   Acetyl-CoA + Carboxybiotin-carboxyl-carrier protein ⇌ Malonyl-CoA + Holo-[carboxylase]  (system)
   Genes: lp_1680 or lp_0592 or lp_1679 or lp_0591